One subsystem of v1 (niazchebuet/mazie_CH), a genome-scale metabolic model of Zea mays: 105 reactions and 64 genes (part 2 of 2).
The model file names no subsystems; reactions are grouped by the subsystem or pathway that their identifiers have in BiGG, VMH, KEGG or MetaCyc, so a group may be only a fragment of its pathway.

reaction | equation | compartment | EC | gene rule | PMID
spermidine (acceptor) oxidoreductase | H2O + Spermidine + Oxygen => Hydrogen Peroxide + 1,3-Diaminopropane + 4-Amino-Butyraldehyde |  Bundle sheath cytosol | - | LOC541983 [pao1] or LOC103641305 [GRMZM2G149786] or LOC541983 [pao1] or LOC103642073 [GRMZM2G396856] or LOC541983 [pao1] or GRMZM2G355021 or LOC541983 [pao1] or LOC103631209 [GRMZM5G876960] or LOC541983 [pao1] or LOC103627761 [GRMZM2G059958] or LOC541983 [pao1] or LOC100383200 [GRMZM2G035994] or LOC541983 [pao1] or LOC101027113 [GRMZM2G000052] or LOC541983 [pao1] or LOC100281678 [GRMZM2G019863] or LOC541983 [pao1] or LOC103637393 [GRMZM2G030529] or LOC103641305 [GRMZM2G149786] or LOC103642073 [GRMZM2G396856] or LOC103641305 [GRMZM2G149786] or GRMZM2G355021 or LOC103641305 [GRMZM2G149786] or LOC103631209 [GRMZM5G876960] or LOC103641305 [GRMZM2G149786] or LOC103627761 [GRMZM2G059958] or LOC103641305 [GRMZM2G149786] or LOC100383200 [GRMZM2G035994] or LOC103641305 [GRMZM2G149786] or LOC101027113 [GRMZM2G000052] or LOC103641305 [GRMZM2G149786] or LOC100281678 [GRMZM2G019863] or LOC103641305 [GRMZM2G149786] or LOC103637393 [GRMZM2G030529] or LOC103642073 [GRMZM2G396856] or GRMZM2G355021 or LOC103642073 [GRMZM2G396856] or LOC103631209 [GRMZM5G876960] or LOC103642073 [GRMZM2G396856] or LOC103627761 [GRMZM2G059958] or LOC103642073 [GRMZM2G396856] or LOC100383200 [GRMZM2G035994] or LOC103642073 [GRMZM2G396856] or LOC101027113 [GRMZM2G000052] or LOC103642073 [GRMZM2G396856] or LOC100281678 [GRMZM2G019863] or LOC103642073 [GRMZM2G396856] or LOC103637393 [GRMZM2G030529] or GRMZM2G355021 or LOC103631209 [GRMZM5G876960] or GRMZM2G355021 or LOC103627761 [GRMZM2G059958] or GRMZM2G355021 or LOC100383200 [GRMZM2G035994] or GRMZM2G355021 or LOC101027113 [GRMZM2G000052] or GRMZM2G355021 or LOC100281678 [GRMZM2G019863] or GRMZM2G355021 or LOC103637393 [GRMZM2G030529] or LOC103631209 [GRMZM5G876960] or LOC103627761 [GRMZM2G059958] or LOC103631209 [GRMZM5G876960] or LOC100383200 [GRMZM2G035994] or LOC103631209 [GRMZM5G876960] or LOC101027113 [GRMZM2G000052] or LOC103631209 [GRMZM5G876960] or LOC100281678 [GRMZM2G019863] or LOC103631209 [GRMZM5G876960] or LOC103637393 [GRMZM2G030529] or LOC103627761 [GRMZM2G059958] or LOC100383200 [GRMZM2G035994] or LOC103627761 [GRMZM2G059958] or LOC101027113 [GRMZM2G000052] or LOC103627761 [GRMZM2G059958] or LOC100281678 [GRMZM2G019863] or LOC103627761 [GRMZM2G059958] or LOC103637393 [GRMZM2G030529] or LOC100383200 [GRMZM2G035994] or LOC101027113 [GRMZM2G000052] or LOC100383200 [GRMZM2G035994] or LOC100281678 [GRMZM2G019863] or LOC100383200 [GRMZM2G035994] or LOC103637393 [GRMZM2G030529] or LOC101027113 [GRMZM2G000052] or LOC100281678 [GRMZM2G019863] or LOC101027113 [GRMZM2G000052] or LOC103637393 [GRMZM2G030529] or LOC100281678 [GRMZM2G019863] or LOC103637393 [GRMZM2G030529] | -
spermidine oxygen oxidoreductase (spermidine-forming) | H2O + Oxygen + Spermine <=> Hydrogen Peroxide + 3-Aminopropanal + Spermidine |  Bundle sheath mitochondria | - | LOC541983 [pao1] or LOC103641305 [GRMZM2G149786] or LOC541983 [pao1] or LOC103642073 [GRMZM2G396856] or LOC541983 [pao1] or LOC100384522 [GRMZM2G150248] or LOC541983 [pao1] or GRMZM2G355021 or LOC541983 [pao1] or LOC103631209 [GRMZM5G876960] or LOC541983 [pao1] or LOC103627761 [GRMZM2G059958] or LOC541983 [pao1] or LOC100383200 [GRMZM2G035994] or LOC541983 [pao1] or LOC100191603 [GRMZM2G078033] or LOC541983 [pao1] or LOC101027113 [GRMZM2G000052] or LOC541983 [pao1] or LOC100281678 [GRMZM2G019863] or LOC541983 [pao1] or LOC103632539 [GRMZM2G071343] or LOC541983 [pao1] or LOC103632539 [GRMZM2G071217] or LOC541983 [pao1] or LOC103632539 [GRMZM2G153799] or LOC541983 [pao1] or LOC103637393 [GRMZM2G030529] or LOC103641305 [GRMZM2G149786] or LOC103642073 [GRMZM2G396856] or LOC103641305 [GRMZM2G149786] or LOC100384522 [GRMZM2G150248] or LOC103641305 [GRMZM2G149786] or GRMZM2G355021 or LOC103641305 [GRMZM2G149786] or LOC103631209 [GRMZM5G876960] or LOC103641305 [GRMZM2G149786] or LOC103627761 [GRMZM2G059958] or LOC103641305 [GRMZM2G149786] or LOC100383200 [GRMZM2G035994] or LOC103641305 [GRMZM2G149786] or LOC100191603 [GRMZM2G078033] or LOC103641305 [GRMZM2G149786] or LOC101027113 [GRMZM2G000052] or LOC103641305 [GRMZM2G149786] or LOC100281678 [GRMZM2G019863] or LOC103641305 [GRMZM2G149786] or LOC103632539 [GRMZM2G071343] or LOC103641305 [GRMZM2G149786] or LOC103632539 [GRMZM2G071217] or LOC103641305 [GRMZM2G149786] or LOC103632539 [GRMZM2G153799] or LOC103641305 [GRMZM2G149786] or LOC103637393 [GRMZM2G030529] or LOC103642073 [GRMZM2G396856] or LOC100384522 [GRMZM2G150248] or LOC103642073 [GRMZM2G396856] or GRMZM2G355021 or LOC103642073 [GRMZM2G396856] or LOC103631209 [GRMZM5G876960] or LOC103642073 [GRMZM2G396856] or LOC103627761 [GRMZM2G059958] or LOC103642073 [GRMZM2G396856] or LOC100383200 [GRMZM2G035994] or LOC103642073 [GRMZM2G396856] or LOC100191603 [GRMZM2G078033] or LOC103642073 [GRMZM2G396856] or LOC101027113 [GRMZM2G000052] or LOC103642073 [GRMZM2G396856] or LOC100281678 [GRMZM2G019863] or LOC103642073 [GRMZM2G396856] or LOC103632539 [GRMZM2G071343] or LOC103642073 [GRMZM2G396856] or LOC103632539 [GRMZM2G071217] or LOC103642073 [GRMZM2G396856] or LOC103632539 [GRMZM2G153799] or LOC103642073 [GRMZM2G396856] or LOC103637393 [GRMZM2G030529] or LOC100384522 [GRMZM2G150248] or GRMZM2G355021 or LOC100384522 [GRMZM2G150248] or LOC103631209 [GRMZM5G876960] or LOC100384522 [GRMZM2G150248] or LOC103627761 [GRMZM2G059958] or LOC100384522 [GRMZM2G150248] or LOC100383200 [GRMZM2G035994] or LOC100384522 [GRMZM2G150248] or LOC100191603 [GRMZM2G078033] or LOC100384522 [GRMZM2G150248] or LOC101027113 [GRMZM2G000052] or LOC100384522 [GRMZM2G150248] or LOC100281678 [GRMZM2G019863] or LOC100384522 [GRMZM2G150248] or LOC103632539 [GRMZM2G071343] or LOC100384522 [GRMZM2G150248] or LOC103632539 [GRMZM2G071217] or LOC100384522 [GRMZM2G150248] or LOC103632539 [GRMZM2G153799] or LOC100384522 [GRMZM2G150248] or LOC103637393 [GRMZM2G030529] or GRMZM2G355021 or LOC103631209 [GRMZM5G876960] or GRMZM2G355021 or LOC103627761 [GRMZM2G059958] or GRMZM2G355021 or LOC100383200 [GRMZM2G035994] or GRMZM2G355021 or LOC100191603 [GRMZM2G078033] or GRMZM2G355021 or LOC101027113 [GRMZM2G000052] or GRMZM2G355021 or LOC100281678 [GRMZM2G019863] or GRMZM2G355021 or LOC103632539 [GRMZM2G071343] or GRMZM2G355021 or LOC103632539 [GRMZM2G071217] or GRMZM2G355021 or LOC103632539 [GRMZM2G153799] or GRMZM2G355021 or LOC103637393 [GRMZM2G030529] or LOC103631209 [GRMZM5G876960] or LOC103627761 [GRMZM2G059958] or LOC103631209 [GRMZM5G876960] or LOC100383200 [GRMZM2G035994] or LOC103631209 [GRMZM5G876960] or LOC100191603 [GRMZM2G078033] or LOC103631209 [GRMZM5G876960] or LOC101027113 [GRMZM2G000052] or LOC103631209 [GRMZM5G876960] or LOC100281678 [GRMZM2G019863] or LOC103631209 [GRMZM5G876960] or LOC103632539 [GRMZM2G071343] or LOC103631209 [GRMZM5G876960] or LOC103632539 [GRMZM2G071217] or LOC103631209 [GRMZM5G876960] or LOC103632539 [GRMZM2G153799] or LOC103631209 [GRMZM5G876960] or LOC103637393 [GRMZM2G030529] or LOC103627761 [GRMZM2G059958] or LOC100383200 [GRMZM2G035994] or LOC103627761 [GRMZM2G059958] or LOC100191603 [GRMZM2G078033] or LOC103627761 [GRMZM2G059958] or LOC101027113 [GRMZM2G000052] or LOC103627761 [GRMZM2G059958] or LOC100281678 [GRMZM2G019863] or LOC103627761 [GRMZM2G059958] or LOC103632539 [GRMZM2G071343] or LOC103627761 [GRMZM2G059958] or LOC103632539 [GRMZM2G071217] or LOC103627761 [GRMZM2G059958] or LOC103632539 [GRMZM2G153799] or LOC103627761 [GRMZM2G059958] or LOC103637393 [GRMZM2G030529] or LOC100383200 [GRMZM2G035994] or LOC100191603 [GRMZM2G078033] or LOC100383200 [GRMZM2G035994] or LOC101027113 [GRMZM2G000052] or LOC100383200 [GRMZM2G035994] or LOC100281678 [GRMZM2G019863] or LOC100383200 [GRMZM2G035994] or LOC103632539 [GRMZM2G071343] or LOC100383200 [GRMZM2G035994] or LOC103632539 [GRMZM2G071217] or LOC100383200 [GRMZM2G035994] or LOC103632539 [GRMZM2G153799] or LOC100383200 [GRMZM2G035994] or LOC103637393 [GRMZM2G030529] or LOC100191603 [GRMZM2G078033] or LOC101027113 [GRMZM2G000052] or LOC100191603 [GRMZM2G078033] or LOC100281678 [GRMZM2G019863] or LOC100191603 [GRMZM2G078033] or LOC103632539 [GRMZM2G071343] or LOC100191603 [GRMZM2G078033] or LOC103632539 [GRMZM2G071217] or LOC100191603 [GRMZM2G078033] or LOC103632539 [GRMZM2G153799] or LOC100191603 [GRMZM2G078033] or LOC103637393 [GRMZM2G030529] or LOC101027113 [GRMZM2G000052] or LOC100281678 [GRMZM2G019863] or LOC101027113 [GRMZM2G000052] or LOC103632539 [GRMZM2G071343] or LOC101027113 [GRMZM2G000052] or LOC103632539 [GRMZM2G071217] or LOC101027113 [GRMZM2G000052] or LOC103632539 [GRMZM2G153799] or LOC101027113 [GRMZM2G000052] or LOC103637393 [GRMZM2G030529] or LOC100281678 [GRMZM2G019863] or LOC103632539 [GRMZM2G071343] or LOC100281678 [GRMZM2G019863] or LOC103632539 [GRMZM2G071217] or LOC100281678 [GRMZM2G019863] or LOC103632539 [GRMZM2G153799] or LOC100281678 [GRMZM2G019863] or LOC103637393 [GRMZM2G030529] or LOC103632539 [GRMZM2G071343] or LOC103632539 [GRMZM2G071217] or LOC103632539 [GRMZM2G071343] or LOC103632539 [GRMZM2G153799] or LOC103632539 [GRMZM2G071343] or LOC103637393 [GRMZM2G030529] or LOC103632539 [GRMZM2G071217] or LOC103632539 [GRMZM2G153799] or LOC103632539 [GRMZM2G071217] or LOC103637393 [GRMZM2G030529] or LOC103632539 [GRMZM2G153799] or LOC103637393 [GRMZM2G030529] | -
spermidine (acceptor) oxidoreductase | H2O + Oxygen + Spermidine => Hydrogen Peroxide + 4-Amino-Butyraldehyde + 1,3-Diaminopropane |  Bundle sheath mitochondria | - | LOC541983 [pao1] or LOC103641305 [GRMZM2G149786] or LOC541983 [pao1] or LOC103642073 [GRMZM2G396856] or LOC541983 [pao1] or GRMZM2G355021 or LOC541983 [pao1] or LOC103631209 [GRMZM5G876960] or LOC541983 [pao1] or LOC103627761 [GRMZM2G059958] or LOC541983 [pao1] or LOC100383200 [GRMZM2G035994] or LOC541983 [pao1] or LOC101027113 [GRMZM2G000052] or LOC541983 [pao1] or LOC100281678 [GRMZM2G019863] or LOC541983 [pao1] or LOC103637393 [GRMZM2G030529] or LOC103641305 [GRMZM2G149786] or LOC103642073 [GRMZM2G396856] or LOC103641305 [GRMZM2G149786] or GRMZM2G355021 or LOC103641305 [GRMZM2G149786] or LOC103631209 [GRMZM5G876960] or LOC103641305 [GRMZM2G149786] or LOC103627761 [GRMZM2G059958] or LOC103641305 [GRMZM2G149786] or LOC100383200 [GRMZM2G035994] or LOC103641305 [GRMZM2G149786] or LOC101027113 [GRMZM2G000052] or LOC103641305 [GRMZM2G149786] or LOC100281678 [GRMZM2G019863] or LOC103641305 [GRMZM2G149786] or LOC103637393 [GRMZM2G030529] or LOC103642073 [GRMZM2G396856] or GRMZM2G355021 or LOC103642073 [GRMZM2G396856] or LOC103631209 [GRMZM5G876960] or LOC103642073 [GRMZM2G396856] or LOC103627761 [GRMZM2G059958] or LOC103642073 [GRMZM2G396856] or LOC100383200 [GRMZM2G035994] or LOC103642073 [GRMZM2G396856] or LOC101027113 [GRMZM2G000052] or LOC103642073 [GRMZM2G396856] or LOC100281678 [GRMZM2G019863] or LOC103642073 [GRMZM2G396856] or LOC103637393 [GRMZM2G030529] or GRMZM2G355021 or LOC103631209 [GRMZM5G876960] or GRMZM2G355021 or LOC103627761 [GRMZM2G059958] or GRMZM2G355021 or LOC100383200 [GRMZM2G035994] or GRMZM2G355021 or LOC101027113 [GRMZM2G000052] or GRMZM2G355021 or LOC100281678 [GRMZM2G019863] or GRMZM2G355021 or LOC103637393 [GRMZM2G030529] or LOC103631209 [GRMZM5G876960] or LOC103627761 [GRMZM2G059958] or LOC103631209 [GRMZM5G876960] or LOC100383200 [GRMZM2G035994] or LOC103631209 [GRMZM5G876960] or LOC101027113 [GRMZM2G000052] or LOC103631209 [GRMZM5G876960] or LOC100281678 [GRMZM2G019863] or LOC103631209 [GRMZM5G876960] or LOC103637393 [GRMZM2G030529] or LOC103627761 [GRMZM2G059958] or LOC100383200 [GRMZM2G035994] or LOC103627761 [GRMZM2G059958] or LOC101027113 [GRMZM2G000052] or LOC103627761 [GRMZM2G059958] or LOC100281678 [GRMZM2G019863] or LOC103627761 [GRMZM2G059958] or LOC103637393 [GRMZM2G030529] or LOC100383200 [GRMZM2G035994] or LOC101027113 [GRMZM2G000052] or LOC100383200 [GRMZM2G035994] or LOC100281678 [GRMZM2G019863] or LOC100383200 [GRMZM2G035994] or LOC103637393 [GRMZM2G030529] or LOC101027113 [GRMZM2G000052] or LOC100281678 [GRMZM2G019863] or LOC101027113 [GRMZM2G000052] or LOC103637393 [GRMZM2G030529] or LOC100281678 [GRMZM2G019863] or LOC103637393 [GRMZM2G030529] | -
spermidine oxygen oxidoreductase (spermidine-forming) | H2O + Oxygen + Spermine <=> Hydrogen Peroxide + 3-Aminopropanal + Spermidine |  Mesophyll mitochondria | - | LOC541983 [pao1] or LOC103641305 [GRMZM2G149786] or LOC541983 [pao1] or LOC103642073 [GRMZM2G396856] or LOC541983 [pao1] or LOC100384522 [GRMZM2G150248] or LOC541983 [pao1] or GRMZM2G355021 or LOC541983 [pao1] or LOC103631209 [GRMZM5G876960] or LOC541983 [pao1] or LOC103627761 [GRMZM2G059958] or LOC541983 [pao1] or LOC100383200 [GRMZM2G035994] or LOC541983 [pao1] or LOC100191603 [GRMZM2G078033] or LOC541983 [pao1] or LOC101027113 [GRMZM2G000052] or LOC541983 [pao1] or LOC100281678 [GRMZM2G019863] or LOC541983 [pao1] or LOC103632539 [GRMZM2G071343] or LOC541983 [pao1] or LOC103632539 [GRMZM2G071217] or LOC541983 [pao1] or LOC103632539 [GRMZM2G153799] or LOC541983 [pao1] or LOC103637393 [GRMZM2G030529] or LOC103641305 [GRMZM2G149786] or LOC103642073 [GRMZM2G396856] or LOC103641305 [GRMZM2G149786] or LOC100384522 [GRMZM2G150248] or LOC103641305 [GRMZM2G149786] or GRMZM2G355021 or LOC103641305 [GRMZM2G149786] or LOC103631209 [GRMZM5G876960] or LOC103641305 [GRMZM2G149786] or LOC103627761 [GRMZM2G059958] or LOC103641305 [GRMZM2G149786] or LOC100383200 [GRMZM2G035994] or LOC103641305 [GRMZM2G149786] or LOC100191603 [GRMZM2G078033] or LOC103641305 [GRMZM2G149786] or LOC101027113 [GRMZM2G000052] or LOC103641305 [GRMZM2G149786] or LOC100281678 [GRMZM2G019863] or LOC103641305 [GRMZM2G149786] or LOC103632539 [GRMZM2G071343] or LOC103641305 [GRMZM2G149786] or LOC103632539 [GRMZM2G071217] or LOC103641305 [GRMZM2G149786] or LOC103632539 [GRMZM2G153799] or LOC103641305 [GRMZM2G149786] or LOC103637393 [GRMZM2G030529] or LOC103642073 [GRMZM2G396856] or LOC100384522 [GRMZM2G150248] or LOC103642073 [GRMZM2G396856] or GRMZM2G355021 or LOC103642073 [GRMZM2G396856] or LOC103631209 [GRMZM5G876960] or LOC103642073 [GRMZM2G396856] or LOC103627761 [GRMZM2G059958] or LOC103642073 [GRMZM2G396856] or LOC100383200 [GRMZM2G035994] or LOC103642073 [GRMZM2G396856] or LOC100191603 [GRMZM2G078033] or LOC103642073 [GRMZM2G396856] or LOC101027113 [GRMZM2G000052] or LOC103642073 [GRMZM2G396856] or LOC100281678 [GRMZM2G019863] or LOC103642073 [GRMZM2G396856] or LOC103632539 [GRMZM2G071343] or LOC103642073 [GRMZM2G396856] or LOC103632539 [GRMZM2G071217] or LOC103642073 [GRMZM2G396856] or LOC103632539 [GRMZM2G153799] or LOC103642073 [GRMZM2G396856] or LOC103637393 [GRMZM2G030529] or LOC100384522 [GRMZM2G150248] or GRMZM2G355021 or LOC100384522 [GRMZM2G150248] or LOC103631209 [GRMZM5G876960] or LOC100384522 [GRMZM2G150248] or LOC103627761 [GRMZM2G059958] or LOC100384522 [GRMZM2G150248] or LOC100383200 [GRMZM2G035994] or LOC100384522 [GRMZM2G150248] or LOC100191603 [GRMZM2G078033] or LOC100384522 [GRMZM2G150248] or LOC101027113 [GRMZM2G000052] or LOC100384522 [GRMZM2G150248] or LOC100281678 [GRMZM2G019863] or LOC100384522 [GRMZM2G150248] or LOC103632539 [GRMZM2G071343] or LOC100384522 [GRMZM2G150248] or LOC103632539 [GRMZM2G071217] or LOC100384522 [GRMZM2G150248] or LOC103632539 [GRMZM2G153799] or LOC100384522 [GRMZM2G150248] or LOC103637393 [GRMZM2G030529] or GRMZM2G355021 or LOC103631209 [GRMZM5G876960] or GRMZM2G355021 or LOC103627761 [GRMZM2G059958] or GRMZM2G355021 or LOC100383200 [GRMZM2G035994] or GRMZM2G355021 or LOC100191603 [GRMZM2G078033] or GRMZM2G355021 or LOC101027113 [GRMZM2G000052] or GRMZM2G355021 or LOC100281678 [GRMZM2G019863] or GRMZM2G355021 or LOC103632539 [GRMZM2G071343] or GRMZM2G355021 or LOC103632539 [GRMZM2G071217] or GRMZM2G355021 or LOC103632539 [GRMZM2G153799] or GRMZM2G355021 or LOC103637393 [GRMZM2G030529] or LOC103631209 [GRMZM5G876960] or LOC103627761 [GRMZM2G059958] or LOC103631209 [GRMZM5G876960] or LOC100383200 [GRMZM2G035994] or LOC103631209 [GRMZM5G876960] or LOC100191603 [GRMZM2G078033] or LOC103631209 [GRMZM5G876960] or LOC101027113 [GRMZM2G000052] or LOC103631209 [GRMZM5G876960] or LOC100281678 [GRMZM2G019863] or LOC103631209 [GRMZM5G876960] or LOC103632539 [GRMZM2G071343] or LOC103631209 [GRMZM5G876960] or LOC103632539 [GRMZM2G071217] or LOC103631209 [GRMZM5G876960] or LOC103632539 [GRMZM2G153799] or LOC103631209 [GRMZM5G876960] or LOC103637393 [GRMZM2G030529] or LOC103627761 [GRMZM2G059958] or LOC100383200 [GRMZM2G035994] or LOC103627761 [GRMZM2G059958] or LOC100191603 [GRMZM2G078033] or LOC103627761 [GRMZM2G059958] or LOC101027113 [GRMZM2G000052] or LOC103627761 [GRMZM2G059958] or LOC100281678 [GRMZM2G019863] or LOC103627761 [GRMZM2G059958] or LOC103632539 [GRMZM2G071343] or LOC103627761 [GRMZM2G059958] or LOC103632539 [GRMZM2G071217] or LOC103627761 [GRMZM2G059958] or LOC103632539 [GRMZM2G153799] or LOC103627761 [GRMZM2G059958] or LOC103637393 [GRMZM2G030529] or LOC100383200 [GRMZM2G035994] or LOC100191603 [GRMZM2G078033] or LOC100383200 [GRMZM2G035994] or LOC101027113 [GRMZM2G000052] or LOC100383200 [GRMZM2G035994] or LOC100281678 [GRMZM2G019863] or LOC100383200 [GRMZM2G035994] or LOC103632539 [GRMZM2G071343] or LOC100383200 [GRMZM2G035994] or LOC103632539 [GRMZM2G071217] or LOC100383200 [GRMZM2G035994] or LOC103632539 [GRMZM2G153799] or LOC100383200 [GRMZM2G035994] or LOC103637393 [GRMZM2G030529] or LOC100191603 [GRMZM2G078033] or LOC101027113 [GRMZM2G000052] or LOC100191603 [GRMZM2G078033] or LOC100281678 [GRMZM2G019863] or LOC100191603 [GRMZM2G078033] or LOC103632539 [GRMZM2G071343] or LOC100191603 [GRMZM2G078033] or LOC103632539 [GRMZM2G071217] or LOC100191603 [GRMZM2G078033] or LOC103632539 [GRMZM2G153799] or LOC100191603 [GRMZM2G078033] or LOC103637393 [GRMZM2G030529] or LOC101027113 [GRMZM2G000052] or LOC100281678 [GRMZM2G019863] or LOC101027113 [GRMZM2G000052] or LOC103632539 [GRMZM2G071343] or LOC101027113 [GRMZM2G000052] or LOC103632539 [GRMZM2G071217] or LOC101027113 [GRMZM2G000052] or LOC103632539 [GRMZM2G153799] or LOC101027113 [GRMZM2G000052] or LOC103637393 [GRMZM2G030529] or LOC100281678 [GRMZM2G019863] or LOC103632539 [GRMZM2G071343] or LOC100281678 [GRMZM2G019863] or LOC103632539 [GRMZM2G071217] or LOC100281678 [GRMZM2G019863] or LOC103632539 [GRMZM2G153799] or LOC100281678 [GRMZM2G019863] or LOC103637393 [GRMZM2G030529] or LOC103632539 [GRMZM2G071343] or LOC103632539 [GRMZM2G071217] or LOC103632539 [GRMZM2G071343] or LOC103632539 [GRMZM2G153799] or LOC103632539 [GRMZM2G071343] or LOC103637393 [GRMZM2G030529] or LOC103632539 [GRMZM2G071217] or LOC103632539 [GRMZM2G153799] or LOC103632539 [GRMZM2G071217] or LOC103637393 [GRMZM2G030529] or LOC103632539 [GRMZM2G153799] or LOC103637393 [GRMZM2G030529] | -
spermidine (acceptor) oxidoreductase | H2O + Oxygen + Spermidine => Hydrogen Peroxide + 4-Amino-Butyraldehyde + 1,3-Diaminopropane |  Mesophyll mitochondria | - | LOC541983 [pao1] or LOC103641305 [GRMZM2G149786] or LOC541983 [pao1] or LOC103642073 [GRMZM2G396856] or LOC541983 [pao1] or GRMZM2G355021 or LOC541983 [pao1] or LOC103631209 [GRMZM5G876960] or LOC541983 [pao1] or LOC103627761 [GRMZM2G059958] or LOC541983 [pao1] or LOC100383200 [GRMZM2G035994] or LOC541983 [pao1] or LOC101027113 [GRMZM2G000052] or LOC541983 [pao1] or LOC100281678 [GRMZM2G019863] or LOC541983 [pao1] or LOC103637393 [GRMZM2G030529] or LOC103641305 [GRMZM2G149786] or LOC103642073 [GRMZM2G396856] or LOC103641305 [GRMZM2G149786] or GRMZM2G355021 or LOC103641305 [GRMZM2G149786] or LOC103631209 [GRMZM5G876960] or LOC103641305 [GRMZM2G149786] or LOC103627761 [GRMZM2G059958] or LOC103641305 [GRMZM2G149786] or LOC100383200 [GRMZM2G035994] or LOC103641305 [GRMZM2G149786] or LOC101027113 [GRMZM2G000052] or LOC103641305 [GRMZM2G149786] or LOC100281678 [GRMZM2G019863] or LOC103641305 [GRMZM2G149786] or LOC103637393 [GRMZM2G030529] or LOC103642073 [GRMZM2G396856] or GRMZM2G355021 or LOC103642073 [GRMZM2G396856] or LOC103631209 [GRMZM5G876960] or LOC103642073 [GRMZM2G396856] or LOC103627761 [GRMZM2G059958] or LOC103642073 [GRMZM2G396856] or LOC100383200 [GRMZM2G035994] or LOC103642073 [GRMZM2G396856] or LOC101027113 [GRMZM2G000052] or LOC103642073 [GRMZM2G396856] or LOC100281678 [GRMZM2G019863] or LOC103642073 [GRMZM2G396856] or LOC103637393 [GRMZM2G030529] or GRMZM2G355021 or LOC103631209 [GRMZM5G876960] or GRMZM2G355021 or LOC103627761 [GRMZM2G059958] or GRMZM2G355021 or LOC100383200 [GRMZM2G035994] or GRMZM2G355021 or LOC101027113 [GRMZM2G000052] or GRMZM2G355021 or LOC100281678 [GRMZM2G019863] or GRMZM2G355021 or LOC103637393 [GRMZM2G030529] or LOC103631209 [GRMZM5G876960] or LOC103627761 [GRMZM2G059958] or LOC103631209 [GRMZM5G876960] or LOC100383200 [GRMZM2G035994] or LOC103631209 [GRMZM5G876960] or LOC101027113 [GRMZM2G000052] or LOC103631209 [GRMZM5G876960] or LOC100281678 [GRMZM2G019863] or LOC103631209 [GRMZM5G876960] or LOC103637393 [GRMZM2G030529] or LOC103627761 [GRMZM2G059958] or LOC100383200 [GRMZM2G035994] or LOC103627761 [GRMZM2G059958] or LOC101027113 [GRMZM2G000052] or LOC103627761 [GRMZM2G059958] or LOC100281678 [GRMZM2G019863] or LOC103627761 [GRMZM2G059958] or LOC103637393 [GRMZM2G030529] or LOC100383200 [GRMZM2G035994] or LOC101027113 [GRMZM2G000052] or LOC100383200 [GRMZM2G035994] or LOC100281678 [GRMZM2G019863] or LOC100383200 [GRMZM2G035994] or LOC103637393 [GRMZM2G030529] or LOC101027113 [GRMZM2G000052] or LOC100281678 [GRMZM2G019863] or LOC101027113 [GRMZM2G000052] or LOC103637393 [GRMZM2G030529] or LOC100281678 [GRMZM2G019863] or LOC103637393 [GRMZM2G030529] | -
Spermidine:(acceptor) oxidoreductase | H2O + Acceptor + Spermidine => Donor-H2 + 4-Amino-Butyraldehyde + 1,3-Diaminopropane |  Mesophyll mitochondria | - | - | -

Subsystem: Arginine and proline metabolism